One subsystem of Aliivibrio_sp_A2_bc49_testmultiplegenomes (TheMEMOLab/SalmonMicrobialGenomeAtlas_SMGA), a genome-scale metabolic model of an organism or community that the file does not name: 8 reactions and 8 genes.
The model file names no subsystems; reactions are grouped by the subsystem or pathway that their identifiers have in BiGG, VMH, KEGG or MetaCyc, so a group may be only a fragment of its pathway.

- O2 + NADPH + L-Lysine => H2O + NADP+ + N6-Hydroxy-L-lysine in the cytosol. L lysine NADPH oxygen oxidoreductase 6 hydroxylating (EC 1.14.13.59), encoded by Aliivibrio_sp._A2_bc49__testmultiplegenomes.RAST.CDS.3932 or Aliivibrio_sp._A2_bc49__testmultiplegenomes.RAST.CDS.3932.
- Acetyl-CoA + N6-Hydroxy-L-lysine => CoA + N6-Acetyl-N6-hydroxylysine in the cytosol. Acetyl CoA N6 hydroxy L lysine 6 acetyltransferase (EC 2.3.1.102), encoded by Aliivibrio_sp._A2_bc49__testmultiplegenomes.RAST.CDS.3934 or Aliivibrio_sp._A2_bc49__testmultiplegenomes.RAST.CDS.3934.
- ATP + Citrate + N6-Acetyl-N6-hydroxylysine <=> 2 H+ + Diphosphate + AMP + 2-[2-({(1S)-5-[acetyl(hydroxy)amino]-1-carboxylatopentyl}amino)-2-oxoethyl]-2-hydroxysuccinate in the cytosol. citrate N6 acetyl N6 hydroxy L lysine ligase AMP forming (EC 6.3.2.38), encoded by Aliivibrio_sp._A2_bc49__testmultiplegenomes.RAST.CDS.3935.
- ATP + N6-Acetyl-N6-hydroxylysine + 2-[2-({(1S)-5-[acetyl(hydroxy)amino]-1-carboxylatopentyl}amino)-2-oxoethyl]-2-hydroxysuccinate <=> 2 H+ + Diphosphate + AMP + Aerobactin in the cytosol. N2 citryl N6 acetyl N6 hydroxy L lysine N6 acetyl N6 hydroxy L lysine ligase AMP forming (EC 6.3.2.39), encoded by Aliivibrio_sp._A2_bc49__testmultiplegenomes.RAST.CDS.3933.
- L-Lysine <=> (3S)-3,6-Diaminohexanoate in the cytosol. L Lysine 2 3 aminomutase (EC 5.4.3.2), encoded by Aliivibrio_sp._A2_bc49__testmultiplegenomes.RAST.CDS.2656.
- H+ + L-Lysine => CO2 + 1,5-Diaminopentane in the cytosol. L lysine carboxy lyase cadaverine forming (EC 4.1.1.18), encoded by Aliivibrio_sp._A2_bc49__testmultiplegenomes.RAST.CDS.225.
- H+ + NADH + Crotonoyl-CoA => NAD+ + Butanoyl-CoA in the cytosol. Butanoyl CoA acceptor 2 3 oxidoreductase (EC 1.3.1.44, 1.3.8.1), encoded by Aliivibrio_sp._A2_bc49__testmultiplegenomes.RAST.CDS.1473 or Aliivibrio_sp._A2_bc49__testmultiplegenomes.RAST.CDS.1474.
- 6-Amino-2-oxohexanoate => H2O + H+ + Delta1-Piperideine-2-carboxylate in the cytosol. R04175, encoded by unknown gene.

Subsystem: Lysine degradation